Arginine and proline metabolism in an organism or community that the file does not name
Subsystem of ModelinRefCondition_q8h2 (SystemsBioinformatics/cbmpy), a genome-scale metabolic model of an organism or community that the file does not name. It holds 34 reactions.
The model file names no subsystems; reactions are grouped by the subsystem or pathway that their identifiers have in BiGG, VMH, KEGG or MetaCyc, so a group may be only a fragment of its pathway.

reaction | equation | compartment | EC | gene rule | PMID
L-hydroxyproline reductase (NADP) | 2 H+ + NADPH + L-1-Pyrroline-3-hydroxy-5-carboxylate <-> NADP+ + trans-4-Hydroxy-L-proline | cytosol | 1.5.1.12, 1.5.1.2 | - | -
L-hydroxyproline reductase (NAD) | 2 H+ + NADH + L-1-Pyrroline-3-hydroxy-5-carboxylate <-> NAD+ + trans-4-Hydroxy-L-proline | cytosol | 1.5.1.12, 1.5.1.2 | - | -
L-Proline,2-oxoglutarate:oxygen oxidoreductase (4-hydroxylating) (ER) | O2 + L-Proline + 2-Oxoglutarate <-> Succinate + CO2 + trans-4-Hydroxy-L-proline | cytosol | 1.14.11, 1.14.11.2 | - | -
Carbamate kinase | ATP + CO2 + Ammonium -> ADP + 2 H+ + Carbamoyl phosphate | cytosol | - | - | -
ornithine carbamoyltransferase | Carbamoyl phosphate + Ornithine <-> H+ + Phosphate + L-Citrulline | cytosol | 2.1.3.3 | - | -
argininosuccinate synthase | ATP + L-Aspartate + L-Citrulline -> H+ + Diphosphate + AMP + N(omega)-(L-Arginino)succinate | cytosol | 6.3.4.5 | - | -
argininosuccinate lyase | N(omega)-(L-Arginino)succinate <-> Fumarate + L-Arginine | cytosol | 4.3.2.1 | - | -
arginine decarboxylase | H+ + L-Arginine -> CO2 + Agmatine | cytosol | 4.1.1.19 | - | -
agmatinase | H2O + Agmatine -> Putrescine + Urea | cytosol | 3.5.3.11 | - | -
spermidine synthase | Putrescine + S-Adenosylmethioninamine -> H+ + 5-Methylthioadenosine + Spermidine | cytosol | 2.5.1.16 | - | -
5'-methylthioadenosine phosphorylase | Phosphate + 5-Methylthioadenosine -> Adenine + 5-Methylthio-5-deoxy-D-ribose 1-phosphate | cytosol | 2.4.2.28 | - | -
5-methylthioribose-1-phosphate isomerase | 5-Methylthio-5-deoxy-D-ribose 1-phosphate -> 5-Methylthio-5-deoxy-D-ribulose 1-phosphate | cytosol | 5.3.1.23 | - | -
amidase | H2O + 4-Guanidinobutanamide -> Ammonium + 4-Guanidinobutanoate | cytosol | 3.5.1.4 | - | -
4 Guanidinobutanoate | 4-Guanidinobutanal + NAD+ + H2O <-> 4-Guanidinobutanoate + NADH + H+ | cytosol | 1.2.1.54 | - | -
4-Guanidinobutanoate amidinohydrolase | 4-Guanidinobutanoate + H2O -> 4-Aminobutanoate + Urea | cytosol | 3.5.3.7 | - | -
4-aminobutyrate transaminase | 4-Aminobutanoate + 2-Oxoglutarate -> L-Glutamate + Succinic semialdehyde | cytosol | 2.6.1.19 | - | -
N-acetylglutamate synthase | Acetyl-CoA + L-Glutamate -> H+ + N-Acetyl-L-glutamate + CoA | cytosol | 2.3.1.1 | - | -
acetylglutamate kinase | ATP + N-Acetyl-L-glutamate -> ADP + N-Acetyl-L-glutamyl 5-phosphate | cytosol | 2.7.2.8 | - | -
N-acetyl-g-glutamyl-phosphate reductase | NADP+ + Phosphate + N-Acetyl-L-glutamate 5-semialdehyde <-> H+ + NADPH + N-Acetyl-L-glutamyl 5-phosphate | cytosol | 1.2.1.38 | - | -
acetylornithine transaminase | N2-Acetyl-L-ornithine + 2-Oxoglutarate <-> L-Glutamate + N-Acetyl-L-glutamate 5-semialdehyde | cytosol | 2.6.1.11 | - | -
glutamate 5-kinase | ATP + L-Glutamate -> ADP + L-Glutamate 5-phosphate | cytosol | 2.7.2.11 | - | -
glutamate-5-semialdehyde dehydrogenase | H+ + NADPH + L-Glutamate 5-phosphate -> NADP+ + Phosphate + L-Glutamate 5-semialdehyde | cytosol | 1.2.1.41 | - | -
L-glutamate 5-semialdehyde dehydratase (spontaneous) | L-Glutamate 5-semialdehyde -> H+ + H2O + 1-Pyrroline-5-carboxylate | cytosol | - | - | -
pyrroline-5-carboxylate reductase(nadph) | 2 H+ + NADPH + 1-Pyrroline-5-carboxylate -> NADP+ + L-Proline | cytosol | 1.5.1.2 | - | -
Proline dehydrogenase | FAD [cytosol] + L-Proline [cytosol] -> H+ [cytosol] + FADH2 [extracellular space] + 1-Pyrroline-5-carboxylate [cytosol] | several | 1.5.-.-, 1.5.99.8 | - | -
1-pyrroline-5-carboxylate dehydrogenase | NAD+ + 2 H2O + 1-Pyrroline-5-carboxylate -> H+ + NADH + L-Glutamate | cytosol | 1.2.1.88, 1.5.1.12 | - | -
pyrroline-5-carboxylate reductase(nadh) | 2 H+ + NADH + 1-Pyrroline-5-carboxylate -> NAD+ + L-Proline | cytosol | 1.5.1.2, 1.5.99.8 | - | -
N4-Acetylaminobutanal_NAD+ oxidoreductase | NAD+ + H2O + N4-Acetylaminobutanal -> 2 H+ + NADH + 4-Acetamidobutanoate | cytosol | 1.2.1.3 | - | -
ornithine transaminase | 2-Oxoglutarate + Ornithine -> L-Glutamate + L-Glutamate 5-semialdehyde | cytosol | 2.6.1.13 | - | -
Aminobutyraldehyde dehydrogenase | NAD+ + H2O + 4-Aminobutanal -> 2 H+ + NADH + 4-Aminobutanoate | cytosol | 1.2.1.-, 1.2.1.19, 1.2.1.3 | - | -
adenosylmethionine decarboxylase | H+ + S-Adenosyl-L-methionine -> CO2 + S-Adenosylmethioninamine | cytosol | 4.1.1.50 | - | -
carbamoyl-phosphate synthase (glutamine-hydrolysing) | 2 ATP + H2O + Bicarbonate + L-Glutamine -> 2 ADP + 2 H+ + Phosphate + L-Glutamate + Carbamoyl phosphate | cytosol | 6.3.5.5 | - | -
L-1-pyrroline-3-hydroxy-5-carboxylate dehydrogenase | NAD+ + 2 H2O + L-1-Pyrroline-3-hydroxy-5-carboxylate -> H+ + NADH + L-erythro-4-Hydroxyglutamate | cytosol | 1.2.1.88, 1.5.1, 1.5.1.12 | - | -
L-erythro-4-Hydroxyglutamate_2-oxoglutarate aminotransferase | 2-Oxoglutarate + L-erythro-4-Hydroxyglutamate -> L-Glutamate + 4-Hydroxy-2-oxoglutarate | cytosol | 2.6.1.23 | - | -